Cyanoamino acid metabolism - Chitinophaga sp. 180180018-2
KEGG pathway chii00460
Organism: Chitinophaga sp. 180180018-2 (Prokaryotes > Bacteria > Bacteroidota > Chitinophaga)
The steps and any description are KEGG's general ones. This genome's genes are matched to them by orthology.
Only part of this genome's gene assignments is listed here.
Class: Metabolism > Metabolism of other amino acids

[Reactions]
* Dhurrin => (S)-4-Hydroxymandelonitrile. Dhurrin + H2O <=> (S)-4-Hydroxymandelonitrile + beta-D-Glucose (R10035, EC 3.2.1.21). Catalysed by beta-glucosidase: bglX (UNH65_02235), UNH65_09175.
* Prunasin => Mandelonitrile. Prunasin + H2O <=> Mandelonitrile + D-Glucose (R02558, EC 3.2.1.21). Catalysed by beta-glucosidase: bglX, UNH65_09175.
* Amygdalin => Prunasin. Prunasin + D-Glucose <=> Amygdalin + H2O (R02985, EC 3.2.1.21). Catalysed by beta-glucosidase: bglX, UNH65_09175.
* Lotaustralin => (2R)-2-Hydroxy-2-methylbutanenitrile. Lotaustralin + H2O <=> (2R)-2-Hydroxy-2-methylbutanenitrile + beta-D-Glucose (R10039, EC 3.2.1.21). Catalysed by beta-glucosidase: bglX, UNH65_09175.
* Linamarin => Acetone cyanohydrin. Linamarin + H2O <=> Acetone cyanohydrin + beta-D-Glucose (R10040, EC 3.2.1.21). Catalysed by beta-glucosidase: bglX, UNH65_09175.
